One subsystem of AAA024D14 (joshamilton/Hamilton_acI_2017), a genome-scale metabolic model of an organism or community that the file does not name: 8 reactions and 4 genes.
The model file names no subsystems; reactions are grouped by the subsystem or pathway that their identifiers have in BiGG, VMH, KEGG or MetaCyc, so a group may be only a fragment of its pathway.

1. isopentenyl-diphosphate:NAD(P)+ oxidoreductase, EC 1.17.1.2
   1-Hydroxy-2-methyl-2-butenyl 4-diphosphate → Isopentenyldiphosphate  (cytosol)
   Genes: AAA024D14_CDS_1645 or AAA024D14_CDS_1570

2. trans,trans-Farnesyl-diphosphate:isopentenyl-diphosphate, EC 2.5.1.29
   Isopentenyldiphosphate + Farnesyldiphosphate → Geranylgeranyl diphosphate  (cytosol)
   Genes: AAA024D14_CDS_998

3. Geranyl-diphosphate:isopentenyl-diphosphate geranyltrans-transferase, EC 2.5.1.10
   Isopentenyldiphosphate + Geranyldiphosphate → Farnesyldiphosphate  (cytosol)
   Genes: unknown genes and AAA024D14_CDS_998 and unknown gene

4. Dimethylallyl-diphosphate:isopentenyl-diphosphate, EC 2.5.1.1
   Isopentenyldiphosphate + DMAPP → Geranyldiphosphate  (cytosol)
   Genes: unknown genes and AAA024D14_CDS_998 and unknown gene

5. dimethyallyl diphosphate:NADP+ oxidoreductase, EC 1.17.1.2
   1-Hydroxy-2-methyl-2-butenyl 4-diphosphate → DMAPP  (cytosol)
   Genes: AAA024D14_CDS_1645 or AAA024D14_CDS_1570

6. 1-Deoxy-D-xylulose-5-phosphate isomeroreductase, EC 1.1.1.267
   2-C-methyl-D-erythritol4-phosphate ⇌ 1-deoxy-D-xylulose5-phosphate  (cytosol)
   Genes: AAA024D14_CDS_1488

7. 1-hydroxy-2-methyl-2-(E)-butenyl 4-diphosphate reductase (ipdp), EC 1.17.1.2
   1-Hydroxy-2-methyl-2-butenyl 4-diphosphate → Isopentenyldiphosphate  (cytosol)
   Genes: AAA024D14_CDS_1645 or AAA024D14_CDS_1570

8. 1-hydroxy-2-methyl-2-(E)-butenyl 4-diphosphate reductase (dmpp), EC 1.17.1.2
   1-Hydroxy-2-methyl-2-butenyl 4-diphosphate → DMAPP  (cytosol)
   Genes: AAA024D14_CDS_1645 or AAA024D14_CDS_1570

Genes: AAA024D14_CDS_998, AAA024D14_CDS_1645, AAA024D14_CDS_1570, AAA024D14_CDS_1488

Subsystem: Terpenoid backbone biosynthesis